A KEGG organism pathway
Organism: Verrucomicrobia bacterium IMCC26134 (Prokaryotes > Bacteria > Verrucomicrobiota > unclassified Verrucomicrobia) (part 4 of 6)
Genes are placed on KEGG's reference pathway by orthology. The organism may not use every step.

[Reaction sequence 50 (genes listed for only part of it)]
4. CDP-4-dehydro-3,6-dideoxy-D-glucose <=> CDP-3,6-dideoxy-D-glucose. Reaction R04265. No gene is listed for this step.
5. CDP-3,6-dideoxy-D-glucose <=> CDP-3,6-dideoxy-D-mannose (R04266, EC 5.1.3.10). Catalysed by CDP-paratose 2-epimerase: IMCC26134_03185, IMCC26134_08260, IMCC26134_11905.

[Reaction sequence 51 (genes listed for only part of it)]
1. D-Glucuronate <=> D-Fructuronate (R01482, EC 5.3.1.12). Catalysed by glucuronate isomerase: IMCC26134_11370.
2. D-Fructuronate <=> D-Mannonate. Reaction R02454. No gene is listed for this step.
3. D-Mannonate <=> 2-Dehydro-3-deoxy-D-gluconate. D-Mannonate <=> 2-Dehydro-3-deoxy-D-gluconate + H2O (R05606, EC 4.2.1.8). Catalysed by mannonate dehydratase: IMCC26134_08570.
4. 2-Dehydro-3-deoxy-D-gluconate <=> 2-Dehydro-3-deoxy-6-phospho-D-gluconate. ATP + 2-Dehydro-3-deoxy-D-gluconate <=> ADP + 2-Dehydro-3-deoxy-6-phospho-D-gluconate (R01541, EC 2.7.1.45). Catalysed by 2-dehydro-3-deoxygluconokinase: IMCC26134_10040.
5. 2-Dehydro-3-deoxy-6-phospho-D-gluconate <=> Pyruvate + D-Glyceraldehyde 3-phosphate. 2-Dehydro-3-deoxy-6-phospho-D-gluconate <=> D-Glyceraldehyde 3-phosphate + Pyruvate (R05605, EC 4.1.2.14). Catalysed by 2-dehydro-3-deoxyphosphogluconate aldolase / (4S)-4-hydroxy-2-oxoglutarate aldolase: IMCC26134_01305.

[Reaction sequence 52 (genes listed for only part of it)]
1. D-Erythrose 4-phosphate <=> 4-Phospho-D-erythronate. Reaction R01825. No gene is listed for this step.
2. 4-Phospho-D-erythronate <=> 2-Oxo-3-hydroxy-4-phosphobutanoate. Reaction R04210. No gene is listed for this step.
3. 2-Oxo-3-hydroxy-4-phosphobutanoate <=> O-Phospho-4-hydroxy-L-threonine. Reaction R05085. No gene is listed for this step.
4. O-Phospho-4-hydroxy-L-threonine <=> 2-Amino-3-oxo-4-phosphonooxybutyrate. O-Phospho-4-hydroxy-L-threonine + NAD+ <=> 2-Amino-3-oxo-4-phosphonooxybutyrate + NADH + H+ (R05681, EC 1.1.1.262). Catalysed by 4-hydroxythreonine-4-phosphate dehydrogenase: IMCC26134_05465.
5. 2-Amino-3-oxo-4-phosphonooxybutyrate <=> 3-Amino-2-oxopropyl phosphate. 2-Amino-3-oxo-4-phosphonooxybutyrate <=> 3-Amino-2-oxopropyl phosphate + CO2 (R07406, EC 1.1.1.262). Catalysed by 4-hydroxythreonine-4-phosphate dehydrogenase: IMCC26134_05465.
6. 3-Amino-2-oxopropyl phosphate <=> Pyridoxine phosphate. 3-Amino-2-oxopropyl phosphate + 1-Deoxy-D-xylulose 5-phosphate <=> Pyridoxine phosphate + Orthophosphate + 2 H2O (R05838, EC 2.6.99.2). Catalysed by pyridoxine 5-phosphate synthase: IMCC26134_12950.
7. Pyridoxine phosphate <=> Pyridoxal phosphate. Pyridoxine phosphate + Oxygen <=> Hydrogen peroxide + Pyridoxal phosphate (R00278, EC 1.4.3.5). Catalysed by pyridoxamine 5'-phosphate oxidase: IMCC26134_13955, IMCC26134_14440.

[Reaction sequence 53 (genes listed for only part of it)]
1. D-Galacturonate <=> D-Tagaturonate (R01983, EC 5.3.1.12). Catalysed by glucuronate isomerase: IMCC26134_11370.
2. D-Tagaturonate <=> D-Altronate. Reaction R02555. No gene is listed for this step.
3. D-Altronate <=> 2-Dehydro-3-deoxy-D-gluconate. D-Altronate <=> 2-Dehydro-3-deoxy-D-gluconate + H2O (R01540, EC 4.2.1.7). Catalysed by altronate dehydratase large subunit: IMCC26134_02015.
4. 2-Dehydro-3-deoxy-D-gluconate <=> 2-Dehydro-3-deoxy-6-phospho-D-gluconate. Reaction R01541 (IMCC26134_10040), as in step 4 of reaction sequence 51.
5. 2-Dehydro-3-deoxy-6-phospho-D-gluconate <=> Pyruvate + D-Glyceraldehyde 3-phosphate. Reaction R05605 (IMCC26134_01305), as in step 5 of reaction sequence 51.

[Reaction sequence 54 (genes listed for only part of it)]
1. GTP <=> (8S)-3',8-Cyclo-7,8-dihydroguanosine 5'-triphosphate. GTP + S-Adenosyl-L-methionine + Reduced acceptor <=> (8S)-3',8-Cyclo-7,8-dihydroguanosine 5'-triphosphate + 5'-Deoxyadenosine + L-Methionine + Acceptor (R09394, EC 4.1.99.22). Catalysed by GTP 3',8-cyclase: IMCC26134_10815.
2. (8S)-3',8-Cyclo-7,8-dihydroguanosine 5'-triphosphate <=> Precursor Z. (8S)-3',8-Cyclo-7,8-dihydroguanosine 5'-triphosphate + H2O <=> Precursor Z + Diphosphate (R11372, EC 4.6.1.17). Catalysed by cyclic pyranopterin monophosphate synthase: moaC (IMCC26134_10795).
3. Precursor Z <=> Molybdopterin. Precursor Z + 2 Thiocarboxy-[sulfur-carrier protein] <=> Molybdopterin + 2 Sulfur-carrier protein (R09395, EC 2.8.1.12). Catalysed by molybdopterin synthase catalytic subunit: IMCC26134_10805.
4. Molybdopterin <=> Adenylated molybdopterin. ATP + Molybdopterin <=> Diphosphate + Adenylated molybdopterin (R09726, EC 2.7.7.75). Catalysed by molybdopterin adenylyltransferase: IMCC26134_10790.
5. Adenylated molybdopterin <=> Molybdoenzyme molybdenum cofactor. Reaction R09735. No gene is listed for this step.

[Reaction sequence 55 (genes listed for only part of it)]
1. UDP <=> dUDP. Reaction R02018 (IMCC26134_02745, IMCC26134_02750), as in step 7 of reaction sequence 10.
2. dUDP <=> dUTP. Reaction R02331 (IMCC26134_08125), as in step 8 of reaction sequence 10.
3. dUTP <=> dUMP. Reaction R02100. No gene is listed for this step.
4. dUMP <=> dTMP. Reaction R02101 or R06613. No gene is listed for this step.
5. dTMP <=> dTDP. ATP + dTMP <=> ADP + dTDP (R02094, EC 2.7.4.9). Catalysed by dTMP kinase: IMCC26134_05990.
6. dTDP <=> dTTP. ATP + dTDP <=> ADP + dTTP (R02093, EC 2.7.4.6). Catalysed by nucleoside-diphosphate kinase: IMCC26134_08125.

[Reaction sequence 56]
1. Dimethylallyl diphosphate + Isopentenyl diphosphate <=> Geranyl diphosphate. Dimethylallyl diphosphate + Isopentenyl diphosphate <=> Diphosphate + Geranyl diphosphate (R01658, EC 2.5.1.1). Catalysed by geranylgeranyl diphosphate synthase, type II: IMCC26134_04005.
2. Geranyl diphosphate + Isopentenyl diphosphate <=> trans,trans-Farnesyl diphosphate. Geranyl diphosphate + Isopentenyl diphosphate <=> Diphosphate + trans,trans-Farnesyl diphosphate (R02003, EC 2.5.1.10). Catalysed by geranylgeranyl diphosphate synthase, type II: IMCC26134_04005.
3. trans,trans-Farnesyl diphosphate + Isopentenyl diphosphate <=> Geranylgeranyl diphosphate. trans,trans-Farnesyl diphosphate + Isopentenyl diphosphate <=> Diphosphate + Geranylgeranyl diphosphate (R02061, EC 2.5.1.29). Catalysed by geranylgeranyl diphosphate synthase, type II: IMCC26134_04005.

[Reaction sequence 57 (genes listed for only part of it)]
1. L-Methionine <=> S-Adenosyl-L-methionine. Orthophosphate + Diphosphate + S-Adenosyl-L-methionine <=> ATP + L-Methionine + H2O (R00177, EC 2.5.1.6). Catalysed by S-adenosylmethionine synthetase: IMCC26134_05285, IMCC26134_10140.
2. S-Adenosyl-L-methionine <=> S-Adenosyl-L-homocysteine. S-Adenosyl-L-methionine + DNA cytosine <=> S-Adenosyl-L-homocysteine + 5-Methylcytosine in DNA (R04858, EC 2.1.1.37). Catalysed by DNA (cytosine-5)-methyltransferase 1: IMCC26134_05245, IMCC26134_09490, IMCC26134_13830.
3. S-Adenosyl-L-homocysteine <=> L-Homocysteine. S-Adenosyl-L-homocysteine + H2O <=> Adenosine + L-Homocysteine (R00192, EC 3.13.2.1). Catalysed by adenosylhomocysteinase: IMCC26134_10135.
4. L-Serine + L-Homocysteine <=> L-Cystathionine. Reaction R01290. No gene is listed for this step.

[Reaction sequence 58 (genes listed for only part of it)]
1. Tetrahydrofolate <=> 5,10-Methylenetetrahydrofolate. 5,10-Methylenetetrahydrofolate + Glycine + H2O <=> Tetrahydrofolate + L-Serine (R00945, EC 2.1.2.1). Catalysed by glycine hydroxymethyltransferase: IMCC26134_07060.
2. 5,10-Methylenetetrahydrofolate <=> 5,10-Methenyltetrahydrofolate. 5,10-Methylenetetrahydrofolate + NADP+ <=> 5,10-Methenyltetrahydrofolate + NADPH (R01220, EC 1.5.1.5). Catalysed by methylenetetrahydrofolate dehydrogenase (NADP+) / methenyltetrahydrofolate cyclohydrolase: IMCC26134_09830.
3. 5,10-Methenyltetrahydrofolate <=> 10-Formyltetrahydrofolate. 5,10-Methenyltetrahydrofolate + H2O <=> 10-Formyltetrahydrofolate + H+ (R01655, EC 3.5.4.9). Catalysed by methylenetetrahydrofolate dehydrogenase (NADP+) / methenyltetrahydrofolate cyclohydrolase: IMCC26134_09830.
4. 10-Formyltetrahydrofolate <=> Tetrahydrofolate. Reaction R00943. No gene is listed for this step.

[Reaction sequence 59 (genes listed for only part of it)]
1. Pyruvate <=> (R)-2-Methylmalate. Reaction R07399. No gene is listed for this step.
2. (R)-2-Methylmalate <=> 2-Methylmaleate. (R)-2-Methylmalate <=> 2-Methylmaleate + H2O (R03896, EC 4.2.1.35). Catalysed by 3-isopropylmalate/(R)-2-methylmalate dehydratase large subunit: IMCC26134_02415; 3-isopropylmalate/(R)-2-methylmalate dehydratase small subunit: IMCC26134_02410.
3. 2-Methylmaleate <=> D-erythro-3-Methylmalate. 2-Methylmaleate + H2O <=> D-erythro-3-Methylmalate (R03898, EC 4.2.1.35). Catalysed by 3-isopropylmalate/(R)-2-methylmalate dehydratase large subunit: IMCC26134_02415; 3-isopropylmalate/(R)-2-methylmalate dehydratase small subunit: IMCC26134_02410.
4. D-erythro-3-Methylmalate <=> 2-Oxobutanoate. 2-Oxobutanoate + CO2 + NADH + H+ <=> D-erythro-3-Methylmalate + NAD+ (R00994, EC 1.1.1.85). Catalysed by 3-isopropylmalate dehydrogenase: IMCC26134_03085.

[Reaction sequence 60 (genes listed for only part of it)]
1. D-Galactose <=> alpha-D-Galactose (R10619, EC 5.1.3.3). Catalysed by aldose 1-epimerase: IMCC26134_02110, IMCC26134_05035.
2. alpha-D-Galactose <=> alpha-D-Galactose 1-phosphate. ATP + alpha-D-Galactose <=> ADP + alpha-D-Galactose 1-phosphate (R01092, EC 2.7.1.6). Catalysed by galactokinase: IMCC26134_13615.
3. alpha-D-Galactose 1-phosphate + UDP-glucose <=> UDP-alpha-D-galactose + D-Glucose 1-phosphate. Reaction R00955. No gene is listed for this step.
4. UDP-alpha-D-galactose <=> UDP-glucose. Reaction R00291 (IMCC26134_05805), as in step 1 of reaction sequence 36.

[Reaction sequence 61 (genes listed for only part of it)]
1. D-Fructose 6-phosphate <=> D-Mannose 6-phosphate. D-Mannose 6-phosphate <=> D-Fructose 6-phosphate (R00772, EC 5.3.1.8). Catalysed by mannose-6-phosphate isomerase: IMCC26134_00255.
2. D-Mannose 6-phosphate <=> D-Mannose 1-phosphate. Reaction R01818. No gene is listed for this step.
3. D-Mannose 1-phosphate <=> GDP-mannose. GTP + D-Mannose 1-phosphate <=> Diphosphate + GDP-mannose (R00885, EC 2.7.7.13). Catalysed by mannose-1-phosphate guanylyltransferase: IMCC26134_10110.
4. GDP-mannose <=> GDP-4-dehydro-6-deoxy-D-mannose. Reaction R00888 (IMCC26134_02760), as in step 1 of reaction sequence 34.
5. GDP-4-dehydro-6-deoxy-D-mannose <=> GDP-4-amino-4,6-dideoxy-alpha-D-mannose. Reaction R10460. No gene is listed for this step.

[Reaction sequence 62 (genes listed for only part of it)]
1. 3-Phospho-D-glycerate <=> 3-Phosphonooxypyruvate. 3-Phospho-D-glycerate + NAD+ <=> 3-Phosphonooxypyruvate + NADH + H+ (R01513, EC 1.1.1.95). Catalysed by D-3-phosphoglycerate dehydrogenase / 2-oxoglutarate reductase: IMCC26134_08985, IMCC26134_10020.
2. 3-Phosphonooxypyruvate <=> O-Phospho-L-serine. Reaction R04173. No gene is listed for this step.
3. O-Phospho-L-serine <=> L-Serine. O-Phospho-L-serine + H2O <=> L-Serine + Orthophosphate (R00582, EC 3.1.3.3). Catalysed by phosphoserine phosphatase: IMCC26134_05910.

[Reaction sequence 63 (genes listed for only part of it)]
1. Propanoyl-CoA <=> (S)-Methylmalonyl-CoA. Reaction R01859. No gene is listed for this step.
2. (S)-Methylmalonyl-CoA <=> (R)-Methylmalonyl-CoA. (R)-Methylmalonyl-CoA <=> (S)-Methylmalonyl-CoA (R02765, EC 5.1.99.1). Catalysed by methylmalonyl-CoA/ethylmalonyl-CoA epimerase: IMCC26134_02925.
3. (R)-Methylmalonyl-CoA <=> Succinyl-CoA (R00833, EC 5.4.99.2). Catalysed by methylmalonyl-CoA mutase: IMCC26134_02930, IMCC26134_02935.

[Reaction sequence 64]
1. Starch <=> D-Glucose 1-phosphate. Starch + Orthophosphate <=> Amylose + D-Glucose 1-phosphate (R02111, EC 2.4.1.1). Catalysed by glycogen phosphorylase: IMCC26134_07260; 4-alpha-glucanotransferase: IMCC26134_06610.
2. D-Glucose 1-phosphate <=> D-Glucose 6-phosphate (R08639, EC 5.4.2.2). Catalysed by phosphoglucomutase: IMCC26134_03935.

[Reaction sequence 65 (genes listed for only part of it)]
1. D-Glucose 1-phosphate <=> dTDP-glucose. dTTP + D-Glucose 1-phosphate <=> Diphosphate + dTDP-glucose (R02328, EC 2.7.7.24). Catalysed by glucose-1-phosphate thymidylyltransferase: IMCC26134_11825.
2. dTDP-glucose <=> dTDP-4-oxo-6-deoxy-D-glucose. dTDP-glucose <=> dTDP-4-oxo-6-deoxy-D-glucose + H2O (R06513, EC 4.2.1.46). Catalysed by dTDP-glucose 4,6-dehydratase: IMCC26134_07510.
3. dTDP-4-oxo-6-deoxy-D-glucose <=> dTDP-4-dehydro-beta-L-rhamnose. Reaction R06514. No gene is listed for this step.
4. dTDP-4-dehydro-beta-L-rhamnose <=> dTDP-L-rhamnose. Reaction R02777. No gene is listed for this step.

[Reaction sequence 66 (genes listed for only part of it)]
1. GMP <=> Guanosine. GMP + H2O <=> Guanosine + Orthophosphate (R01227, EC 3.1.3.5). Catalysed by 5'/3'-nucleotidase: IMCC26134_06870.
2. Guanosine <=> Guanine. Guanosine + Orthophosphate <=> Guanine + alpha-D-Ribose 1-phosphate (R02147, EC 2.4.2.1). Catalysed by purine/pyrimidine-nucleoside phosphorylase: IMCC26134_00415.
3. Guanine <=> Xanthine. Reaction R01676. No gene is listed for this step.
4. Xanthine <=> Urate. Reaction R02103 or R02107. No gene is listed for this step.

[Further reactions]
- Catechol <=> 2-Hydroxymuconate semialdehyde. Catechol + Oxygen <=> 2-Hydroxymuconate semialdehyde (R00816, EC 1.13.11.2). Catalysed by catechol 2,3-dioxygenase: IMCC26134_14915.
- 4-Methylcatechol <=> 2-Hydroxy-5-methyl-cis,cis-muconic semialdehyde. 4-Methylcatechol + Oxygen <=> 2-Hydroxy-5-methyl-cis,cis-muconic semialdehyde (R05295, EC 1.13.11.2). Catalysed by catechol 2,3-dioxygenase: IMCC26134_14915.
- (2S)-Ethylmalonyl-CoA <=> (2R)-Ethylmalonyl-CoA (R09979, EC 5.1.99.1). Catalysed by methylmalonyl-CoA/ethylmalonyl-CoA epimerase: IMCC26134_02925.
- 2-Oxoglutarate <=> L-Glutamate. L-Glutamate + NADP+ + H2O <=> 2-Oxoglutarate + Ammonia + NADPH + H+ (R00248, EC 1.4.1.13). Catalysed by glutamate synthase (NADPH) large chain: IMCC26134_00195; glutamate synthase (NADPH) small chain: IMCC26134_00200.
- D-Erythrose 4-phosphate + Glycerone phosphate <=> Sedoheptulose 1,7-bisphosphate. Sedoheptulose 1,7-bisphosphate <=> Glycerone phosphate + D-Erythrose 4-phosphate (R01829, EC 4.1.2.13). Catalysed by fructose-bisphosphate aldolase, class II: IMCC26134_08830.
- 5'-Methylthioadenosine <=> 5-Methylthio-D-ribose. 5'-Methylthioadenosine + H2O <=> Adenine + 5-Methylthio-D-ribose (R01401, EC 3.2.2.9). Catalysed by adenosylhomocysteine nucleosidase: IMCC26134_04180.
- Uroporphyrinogen III <=> Precorrin 2. 2 S-Adenosyl-L-methionine + Uroporphyrinogen III <=> 2 S-Adenosyl-L-homocysteine + Precorrin 2 (R03194, EC 2.1.1.107). Catalysed by uroporphyrinogen III methyltransferase / synthase: IMCC26134_07200.
- L-2-Aminoadipate <=> 2-Oxoadipate. L-2-Aminoadipate + 2-Oxoglutarate <=> 2-Oxoadipate + L-Glutamate (R01939, EC 2.6.1.39). Catalysed by 2-aminoadipate transaminase: IMCC26134_00910.
- 2-Phosphoglycolate <=> Glycolate. 2-Phosphoglycolate + H2O <=> Glycolate + Orthophosphate (R01334, EC 3.1.3.18). Catalysed by phosphoglycolate phosphatase: IMCC26134_09185.
- Glycolate + Oxygen <=> Glyoxylate + Hydrogen peroxide (R00475, EC 1.1.3.15). Catalysed by glycolate dehydrogenase FAD-linked subunit: IMCC26134_10015.
- Glyoxylate + L-Glutamate <=> 2-Oxoglutarate + Glycine. Glycine + 2-Oxoglutarate <=> Glyoxylate + L-Glutamate (R00372, EC 2.6.1.-). Catalysed by 2-aminoadipate transaminase: IMCC26134_00910.
- Glyoxylate <=> Glycine. L-Alanine + Glyoxylate <=> Pyruvate + Glycine (R00369, EC 2.6.1.-). Catalysed by 2-aminoadipate transaminase: IMCC26134_00910.
- Uridine <=> alpha-D-Ribose 1-phosphate. Uridine + Orthophosphate <=> Uracil + alpha-D-Ribose 1-phosphate (R01876, EC 2.4.2.2). Catalysed by pyrimidine-nucleoside phosphorylase: IMCC26134_04225; purine/pyrimidine-nucleoside phosphorylase: IMCC26134_00415.
- Thiamin monophosphate <=> Thiamin diphosphate. ATP + Thiamin monophosphate <=> ADP + Thiamin diphosphate (R00617, EC 2.7.4.16). Catalysed by thiamine-monophosphate kinase: IMCC26134_06085.
- 2-Methoxy-6-all-trans-polyprenyl-1,4-benzoquinol <=> 5-Methoxy-2-methyl-3-(all-trans-polyprenyl)benzene-1,4-diol. S-Adenosyl-L-methionine + 2-Methoxy-6-all-trans-polyprenyl-1,4-benzoquinol <=> S-Adenosyl-L-homocysteine + 5-Methoxy-2-methyl-3-(all-trans-polyprenyl)benzene-1,4-diol (R09737, EC 2.1.1.201). Catalysed by demethylmenaquinone methyltransferase / 2-methoxy-6-polyprenyl-1,4-benzoquinol methylase: IMCC26134_08350.
- D-Xylulose <=> D-Xylulose 5-phosphate. ATP + D-Xylulose <=> ADP + D-Xylulose 5-phosphate (R01639, EC 2.7.1.17). Catalysed by xylulokinase: IMCC26134_04765.
- Cob(II)yrinate a,c diamide <=> Adenosyl cobyrinate a,c diamide. 2 ATP + 2 Cob(II)yrinate a,c diamide + [Reduced NADPH---hemoprotein reductase] <=> 2 Triphosphate + 2 Adenosyl cobyrinate a,c diamide + [Oxidized NADPH---hemoprotein reductase] (R12184, EC 2.5.1.17). Catalysed by cob(I)alamin adenosyltransferase: IMCC26134_00500.
- (GlcA)2 (GlcN)1 (GlcNAc)1 (LIdoA)1 (S)4 <=> (GlcA)2 (GlcN)1 (GlcNAc)1 (LIdoA)1 (S)3. G13034 + H2O <=> G13035 + Sulfate (R07812, EC 3.1.6.13). Catalysed by iduronate 2-sulfatase: IMCC26134_05065, IMCC26134_14340, IMCC26134_14360.
- (GlcA)2 (GlcN)1 (GlcNAc)1 (S)3 <=> (GlcA)2 (GlcN)1 (GlcNAc)1 (S)2. G13036 + H2O <=> G13037 + Sulfate (R07814, EC 3.10.1.1). Catalysed by N-sulfoglucosamine sulfohydrolase: IMCC26134_05060, IMCC26134_05160.
- (Z)-But-2-ene-1,2,3-tricarboxylate <=> (2S,3R)-3-Hydroxybutane-1,2,3-tricarboxylate. (2S,3R)-3-Hydroxybutane-1,2,3-tricarboxylate <=> (Z)-But-2-ene-1,2,3-tricarboxylate + H2O (R04425, EC 4.2.1.99). Catalysed by aconitate hydratase A / 2-methylisocitrate dehydratase: acnA.
- L-Leucine <=> 4-Methyl-2-oxopentanoate. L-Leucine + 2-Oxoglutarate <=> 4-Methyl-2-oxopentanoate + L-Glutamate (R01090, EC 2.6.1.42). Catalysed by branched-chain amino acid aminotransferase: IMCC26134_02450, IMCC26134_05485, IMCC26134_10875.
- 4-Methyl-2-oxopentanoate + Thiamin diphosphate <=> 3-Methyl-1-hydroxybutyl-ThPP + CO2 (R07601, EC 1.2.4.4). Catalysed by 2-oxoisovalerate dehydrogenase E1 component: IMCC26134_03420.
- 3-Methyl-1-hydroxybutyl-ThPP + Enzyme N6-(lipoyl)lysine <=> [Dihydrolipoyllysine-residue (2-methylpropanoyl)transferase] S-(3-methylbutanoyl)dihydrolipoyllysine + Thiamin diphosphate (R07602, EC 1.2.4.4). Catalysed by 2-oxoisovalerate dehydrogenase E1 component: IMCC26134_03420.
- Oxaloacetate <=> L-Aspartate. L-Aspartate + 2-Oxoglutarate <=> Oxaloacetate + L-Glutamate (R00355, EC 2.6.1.1). Catalysed by aspartate aminotransferase: IMCC26134_06615.
- Anthraniloyl-CoA <=> 2-Methylquinolin-4-ol. Anthraniloyl-CoA + 2 Malonyl-CoA <=> 2-Methylquinolin-4-ol + 3 CO2 + 3 CoA (R12049, EC 2.3.1.-). Catalysed by acyl carrier protein: IMCC26134_06175, IMCC26134_09805.
- Indoleglycerol phosphate <=> Indole. Indoleglycerol phosphate <=> Indole + D-Glyceraldehyde 3-phosphate (R02340, EC 4.2.1.20). Catalysed by tryptophan synthase alpha chain: IMCC26134_02205; tryptophan synthase beta chain: IMCC26134_04925.
- Acetyl phosphate <=> Acetyl-CoA. Acetyl-CoA + Orthophosphate <=> CoA + Acetyl phosphate (R00230, EC 2.3.1.8). Catalysed by phosphate acetyltransferase: IMCC26134_06720.
- Acetate <=> Acetyl-CoA. ATP + Acetate + CoA <=> AMP + Diphosphate + Acetyl-CoA (R00235, EC 6.2.1.1). Catalysed by acetyl-CoA synthetase: IMCC26134_05790.
- 5,10-Methylenetetrahydrofolate <=> 5-Methyltetrahydrofolate. 5-Methyltetrahydrofolate + NAD+ <=> 5,10-Methylenetetrahydrofolate + NADH + H+ (R07168, EC 1.5.1.54). Catalysed by methylenetetrahydrofolate reductase (NADH): IMCC26134_03385.
- IMP <=> Inosine. IMP + H2O <=> Inosine + Orthophosphate (R01126, EC 3.1.3.5). Catalysed by 5'/3'-nucleotidase: IMCC26134_06870.
- AMP <=> Adenosine. AMP + H2O <=> Adenosine + Orthophosphate (R00183, EC 3.1.3.5). Catalysed by 5'/3'-nucleotidase: IMCC26134_06870.
- Inosine <=> Hypoxanthine. Inosine + Orthophosphate <=> Hypoxanthine + alpha-D-Ribose 1-phosphate (R01863, EC 2.4.2.1). Catalysed by purine/pyrimidine-nucleoside phosphorylase: IMCC26134_00415.
- Thiamin monophosphate <=> Thiamine. Thiamin monophosphate + H2O <=> Thiamine + Orthophosphate (R02135, EC 3.1.3.100). Catalysed by ribosome biogenesis GTPase / thiamine phosphate phosphatase: IMCC26134_01725.
- 2-trans,6-trans-Farnesal <=> Farnesoic acid. 2-trans,6-trans-Farnesal + NAD+ + H2O <=> Farnesoic acid + NADH + H+ (R08146, EC 1.2.1.3). Catalysed by aldehyde dehydrogenase (NAD+): IMCC26134_07935.
- 4-Imidazolone-5-propanoate <=> N-Formimino-L-glutamate. 4-Imidazolone-5-propanoate + H2O <=> N-Formimino-L-glutamate (R02288, EC 3.5.2.7). Catalysed by imidazolonepropionase: IMCC26134_04760.
- S-Adenosyl-L-homocysteine <=> S-Ribosyl-L-homocysteine. S-Adenosyl-L-homocysteine + H2O <=> S-Ribosyl-L-homocysteine + Adenine (R00194, EC 3.2.2.9). Catalysed by adenosylhomocysteine nucleosidase: IMCC26134_04180.
- 7,8-Dihydroneopterin 3'-triphosphate <=> 6-Pyruvoyltetrahydropterin. 7,8-Dihydroneopterin 3'-triphosphate <=> 6-Pyruvoyltetrahydropterin + Triphosphate (R04286, EC 4.2.3.12). Catalysed by 6-pyruvoyltetrahydropterin/6-carboxytetrahydropterin synthase: IMCC26134_07665, IMCC26134_13820.
- UDP-N-acetyl-alpha-D-glucosamine <=> UDP-N-acetyl-3-(1-carboxyvinyl)-D-glucosamine. Phosphoenolpyruvate + UDP-N-acetyl-alpha-D-glucosamine <=> UDP-N-acetyl-3-(1-carboxyvinyl)-D-glucosamine + Orthophosphate (R00660, EC 2.5.1.7). Catalysed by UDP-N-acetylglucosamine 1-carboxyvinyltransferase: IMCC26134_09975.
- Ammonia <=> L-Glutamine. ATP + L-Glutamate + Ammonia <=> ADP + Orthophosphate + L-Glutamine (R00253, EC 6.3.1.2). Catalysed by glutamine synthetase: IMCC26134_04965.
- (2R)-3-Sulfolactate <=> 3-Sulfopyruvate. (2R)-3-Sulfolactate + NAD+ <=> 3-Sulfopyruvate + NADH + H+ (R07136, EC 1.1.1.37). Catalysed by malate dehydrogenase: IMCC26134_13635.
- L-Tyrosine <=> 3-(4-Hydroxyphenyl)pyruvate. L-Tyrosine + 2-Oxoglutarate <=> 3-(4-Hydroxyphenyl)pyruvate + L-Glutamate (R00734, EC 2.6.1.1, 2.6.1.9). Catalysed by aspartate aminotransferase: IMCC26134_06615; histidinol-phosphate aminotransferase: IMCC26134_01265, IMCC26134_12975.
- O-Phospho-L-homoserine <=> L-Threonine. O-Phospho-L-homoserine + H2O <=> L-Threonine + Orthophosphate (R01466, EC 4.2.3.1). Catalysed by threonine synthase: IMCC26134_03795.
- Palmitoyl-CoA <=> 3-Dehydrosphinganine. Palmitoyl-CoA + L-Serine <=> 3-Dehydrosphinganine + CoA + CO2 (R01281, EC 2.3.1.50). Catalysed by serine palmitoyltransferase: IMCC26134_07820.
- L-Ribulose 5-phosphate <=> D-Xylulose 5-phosphate (R05850, EC 5.1.3.4). Catalysed by L-ribulose-5-phosphate 4-epimerase: araD (IMCC26134_07555).
- (GalNAc)2 (GlcA)1 (LIdoA)1 (S)3 <=> (GalNAc)2 (GlcA)1 (LIdoA)1 (S)2. G13041 + H2O <=> G13042 + Sulfate (R07821, EC 3.1.6.13). Catalysed by iduronate 2-sulfatase: IMCC26134_05065, IMCC26134_14340, IMCC26134_14360.
- 3-Aminopropanal <=> beta-Alanine. 3-Aminopropanal + NAD+ + H2O <=> beta-Alanine + NADH + H+ (R00904, EC 1.2.1.3). Catalysed by aldehyde dehydrogenase (NAD+): IMCC26134_07935.
- UDP-N-acetyl-2-amino-2-deoxy-D-glucuronate <=> UDP-2-acetamido-2-deoxy-alpha-D-ribo-hex-3-uluronate. UDP-N-acetyl-2-amino-2-deoxy-D-glucuronate + NAD+ <=> UDP-2-acetamido-2-deoxy-alpha-D-ribo-hex-3-uluronate + NADH + H+ (R10140, EC 1.1.1.335). Catalysed by UDP-N-acetyl-2-amino-2-deoxyglucuronate dehydrogenase: IMCC26134_03350.
- N-Acetyl-alpha-D-galactosamine 1-phosphate <=> UDP-N-acetyl-D-galactosamine. UTP + N-Acetyl-alpha-D-galactosamine 1-phosphate <=> Diphosphate + UDP-N-acetyl-D-galactosamine (R10183, EC 2.7.7.83). Catalysed by UDP-N-acetylglucosamine/UDP-N-acetylgalactosamine diphosphorylase: IMCC26134_03930.
- 1D-myo-Inositol 3-phosphate <=> myo-Inositol. 1D-myo-Inositol 3-phosphate + H2O <=> myo-Inositol + Orthophosphate (R01187, EC 3.1.3.25). Catalysed by myo-inositol-1(or 4)-monophosphatase: IMCC26134_01525, IMCC26134_04725.
- L-Arginine <=> Agmatine. L-Arginine <=> Agmatine + CO2 (R00566, EC 4.1.1.19). Catalysed by arginine decarboxylase: IMCC26134_06290.
- N4-Acetylaminobutanal <=> 4-Acetamidobutanoate. N4-Acetylaminobutanal + NAD+ + H2O <=> 4-Acetamidobutanoate + NADH + H+ (R05050, EC 1.2.1.3). Catalysed by aldehyde dehydrogenase (NAD+): IMCC26134_07935.
- 1-Acyl-sn-glycerol 3-phosphate <=> Phosphatidate. Phosphatidate + CoA <=> 1-Acyl-sn-glycerol 3-phosphate + Acyl-CoA (R02241, EC 2.3.1.51). Catalysed by 1-acyl-sn-glycerol-3-phosphate acyltransferase: IMCC26134_06755.
- 2,5-Dioxopentanoate <=> 2-Oxoglutarate. 2,5-Dioxopentanoate + NADP+ + H2O <=> 2-Oxoglutarate + NADPH + H+ (R00264, EC 1.2.1.3). Catalysed by aldehyde dehydrogenase (NAD+): IMCC26134_07935.
- (S)-1-Pyrroline-5-carboxylate <=> L-Proline. L-Proline + NAD+ <=> (S)-1-Pyrroline-5-carboxylate + NADH + H+ (R01248, EC 1.5.1.2). Catalysed by pyrroline-5-carboxylate reductase: IMCC26134_04485.
- Chorismate <=> Prephenate (R01715, EC 5.4.99.5). Catalysed by chorismate mutase / prephenate dehydratase: IMCC26134_07520.
- Prephenate <=> Phenylpyruvate. Prephenate <=> Phenylpyruvate + H2O + CO2 (R01373, EC 4.2.1.51). Catalysed by chorismate mutase / prephenate dehydratase: IMCC26134_07520.
- Phenylpyruvate <=> L-Phenylalanine. L-Phenylalanine + 2-Oxoglutarate <=> Phenylpyruvate + L-Glutamate (R00694, EC 2.6.1.1, 2.6.1.9). Catalysed by aspartate aminotransferase: IMCC26134_06615; histidinol-phosphate aminotransferase: IMCC26134_01265, IMCC26134_12975.
- alpha-D-Glucose 6-phosphate <=> D-Glucose 1-phosphate. D-Glucose 1-phosphate <=> alpha-D-Glucose 6-phosphate (R00959, EC 5.4.2.2). Catalysed by phosphoglucomutase: IMCC26134_03935.
- Pectin <=> Pectate. Pectin + n H2O <=> n Methanol + Pectate (R02362, EC 3.1.1.11). Catalysed by pectinesterase: IMCC26134_12450, IMCC26134_12470, IMCC26134_12520.
- L-Arogenate <=> L-Phenylalanine. L-Arogenate <=> L-Phenylalanine + H2O + CO2 (R00691, EC 4.2.1.51). Catalysed by chorismate mutase / prephenate dehydratase: IMCC26134_07520.
- UDP-glucuronate <=> UDP-D-xylose. UDP-glucuronate <=> UDP-D-xylose + CO2 (R01384, EC 4.1.1.35). Catalysed by UDP-glucuronate decarboxylase: IMCC26134_12900.
- Ubiquinone + NADH + H+ => Ubiquinol + NAD+. Ubiquinone + NADH + H+ + 4 H+ <=> Ubiquinol + NAD+ + 4 H+ (R11945, EC 7.1.1.2). Catalysed by NADH-quinone oxidoreductase subunit A: IMCC26134_09000, IMCC26134_11545; NADH-quinone oxidoreductase subunit B: IMCC26134_01780, IMCC26134_11550; NADH-quinone oxidoreductase subunit C: IMCC26134_01785, IMCC26134_11555; NADH-quinone oxidoreductase subunit D: IMCC26134_01790, IMCC26134_11560; NADH-quinone oxidoreductase subunit E: IMCC26134_01795; NADH-quinone oxidoreductase subunit F: IMCC26134_01800; NADH-quinone oxidoreductase subunit G: IMCC26134_01805; NADH-quinone oxidoreductase subunit H: IMCC26134_01810, IMCC26134_11570; NADH-quinone oxidoreductase subunit I: IMCC26134_01815, IMCC26134_11565; NADH-quinone oxidoreductase subunit J: IMCC26134_01820, IMCC26134_11575; NADH-quinone oxidoreductase subunit K: IMCC26134_01825, IMCC26134_11580; NADH-quinone oxidoreductase subunit L: IMCC26134_01830, IMCC26134_11585; NADH-quinone oxidoreductase subunit M: IMCC26134_01835, IMCC26134_11590, IMCC26134_11595; NADH-quinone oxidoreductase subunit N: IMCC26134_01840, IMCC26134_11600.
- D-Ribose 5-phosphate <=> 5-Phospho-alpha-D-ribose 1-diphosphate. ATP + D-Ribose 5-phosphate <=> AMP + 5-Phospho-alpha-D-ribose 1-diphosphate (R01049, EC 2.7.6.1). Catalysed by ribose-phosphate pyrophosphokinase: IMCC26134_06440.
- 2-Oxoadipate <=> Glutaryl-CoA. 2-Oxoadipate + CoA + NAD+ <=> Glutaryl-CoA + CO2 + NADH + H+ (R01933, EC 1.2.1.-). Catalysed by dihydrolipoyl dehydrogenase: IMCC26134_03360, IMCC26134_07630; 2-oxoglutarate dehydrogenase E2 component (dihydrolipoamide succinyltransferase): IMCC26134_03365.
- Malonyl-[acyl-carrier protein] + Hexadecanoyl-[acp] <=> 3-Oxostearoyl-[acp]. Hexadecanoyl-[acp] + Malonyl-[acyl-carrier protein] <=> 3-Oxostearoyl-[acp] + Acyl-carrier protein + CO2 (R07762, EC 2.3.1.179, 2.3.1.41). Catalysed by 3-oxoacyl-[acyl-carrier-protein] synthase I: IMCC26134_08445; 3-oxoacyl-[acyl-carrier-protein] synthase II: IMCC26134_05810, IMCC26134_09310, IMCC26134_09800.
- 3-Oxostearoyl-[acp] <=> (3R)-3-Hydroxyoctadecanoyl-[acyl-carrier protein]. 3-Oxostearoyl-[acp] + NADPH + H+ <=> (3R)-3-Hydroxyoctadecanoyl-[acyl-carrier protein] + NADP+ (R07763, EC 1.1.1.100). Catalysed by 3-oxoacyl-[acyl-carrier protein] reductase: IMCC26134_00620, IMCC26134_06185, IMCC26134_09810.
- (3R)-3-Hydroxyoctadecanoyl-[acyl-carrier protein] <=> (2E)-Octadecenoyl-[acp]. (3R)-3-Hydroxyoctadecanoyl-[acyl-carrier protein] <=> (2E)-Octadecenoyl-[acp] + H2O (R07764, EC 2.3.1.-, 4.2.1.-). Catalysed by 3-hydroxyacyl-[acyl-carrier-protein] dehydratase: IMCC26134_06590.
- (2E)-Octadecenoyl-[acp] <=> Octadecanoyl-[acyl-carrier protein]. (2E)-Octadecenoyl-[acp] + NADH + H+ <=> Octadecanoyl-[acyl-carrier protein] + NAD+ (R07765, EC 1.3.1.9). Catalysed by enoyl-[acyl-carrier protein] reductase I: IMCC26134_06595.
- CoA <=> Acyl-carrier protein. CoA + Apo-[acyl-carrier protein] <=> Adenosine 3',5'-bisphosphate + Acyl-carrier protein (R01625, EC 2.7.8.7). Catalysed by holo-[acyl-carrier protein] synthase: IMCC26134_12945.
- Crotonoyl-CoA <=> Butanoyl-CoA. Butanoyl-CoA + NAD+ <=> Crotonoyl-CoA + NADH + H+ (R01171, EC 1.3.1.44). Catalysed by enoyl-[acyl-carrier protein] reductase / trans-2-enoyl-CoA reductase (NAD+): IMCC26134_03725.
- Propanoyl-CoA <=> Propanoyl phosphate. Propanoyl-CoA + Orthophosphate <=> Propanoyl phosphate + CoA (R00921, EC 2.3.1.8). Catalysed by phosphate acetyltransferase: IMCC26134_06720.

This pathway is Metabolic pathways - Verrucomicrobia bacterium IMCC26134.
KEGG pathway vba01100
